Path2Models BMID000000140503: C5-Branched dibasic acid metabolism
Organism: Novosphingobium aromaticivorans (strain DSM 12444)
6 reactions and 12 genes.
The model assigns no subsystems; reactions are grouped by the KEGG pathway of their KEGG reaction, so a group may be only a fragment of its pathway. Arrows are two-way because the pipeline did not curate directions.

reaction | equation | compartment | EC | gene rule | PMID
R03898 | H2O + citraconate(2-) <=> D-erythro-3-methylmalate(2-) | intracellular | 4.2.1.35 | Saro_1170 or Saro_1173 | -
(2R,3S)-3-methylmalate:NAD+ oxidoreductase | NADH(2-) + CO(2) + 2-oxobutanoate <=> D-erythro-3-methylmalate(2-) + NAD(+) | intracellular | 1.1.1.85, 1.1.1.n5 | Saro_2662 | -
(R)-2-Methylmalate hydro-lyase | H2O + citraconate(2-) <=> D-citramalate(2-) | intracellular | 4.2.1.35 | Saro_1170 or Saro_1173 | -
pyruvate:pyruvate acetaldehydetransferase (decarboxylating) | H(+) + 2 pyruvate <=> CO(2) + 2-acetyllactate | intracellular | 2.2.1.6, 4.1.3.18 | Saro_2261 or Saro_2262 or Saro_2379 or MetaCyc_GHBU_2421_MONOMER or MetaCyc_GHBU_2301_MONOMER or MetaCyc_GHBU_2302_MONOMER | -
4-hydroxy-4-methyl-2-oxoglutarate pyruvate-lyase (pyruvate-forming) | 2 pyruvate <=> 4-hydroxy-4-methyl-2-oxoglutarate(2-) | intracellular | 4.1.3.17 | Saro_2817 | -
Itaconate:CoA ligase (ADP-forming) | CoA + itaconate(2-) + ATP <=> itaconyl-CoA(5-) + ADP + phosphate | intracellular | 6.2.1.5 | Saro_1181 or Saro_3170 | -